AGORA2 Bacillus cereus BDRD Cer4: Methane metabolism
Organism: Bacillus cereus BDRD Cer4
4 reactions and 4 genes.

1. alpha,beta-Dihydroxyethyl-TPP:formaldehyde glycolaldehydetransferase
   alpha,beta-Dihydroxyethyl-ThDP + formaldehyde <=> glycerone + H+ + Thiamine diphosphate  (cytosol)
   Genes: WP_000366452.1

2. D-Xylulose-5-phosphate:formaldehyde glycolaldehydetransferase
   formaldehyde + D-xylulose 5-phosphate(2-) <=> glycerone + Glyceraldehyde 3-phosphate  (cytosol)
   Genes: WP_000366452.1

3. 5,10-Methylenetetrahydromethanopterin: NADP+ Oxidoreductase
   5,10-Methylenetetrahydromethanopterin + NADP+ <=> 5,10-Methenyl-5,6,7,8-tetrahydromethanopterin + NADPH  (cytosol)
   Genes: WP_000259555.1

4. S-(hydroxymethyl)glutathione:NADP+ oxidoreductase, EC 1.1.1.284
   S-(hydroxymethyl)glutathione(1-) + NADP+ <=> S-formylglutathionate(1-) + H+ + NADPH  (cytosol)
   Genes: BCERE0015_RS15000 or WP_000649088.1